Fatty acid oxidation in an organism or community that the file does not name
Subsystem of iLB1025_tmp (combogenomics/SyntheticMicrobialLoop), a genome-scale metabolic model of an organism or community that the file does not name. It holds 6 reactions and 7 genes.
The model file names no subsystems; reactions are grouped by the subsystem or pathway that their identifiers have in BiGG, VMH, KEGG or MetaCyc, so a group may be only a fragment of its pathway.

1. fatty-acyl-ACP hydrolase (n-C16:0)
   H2O + Palmitoy-[acyl-carrier protein] (C16:0) -> Acyl-carrier protein + H+ + Hexadecanoate (C16:0)  (chloroplast)
   Genes: 309713

2. long-chain acyl-CoA synthetase (22:6(4Z,7Z,10Z,13Z,16Z,19Z))
   ATP + CoA + (4Z,7Z,10Z,13Z,16Z,19Z)-docosahexaenoate -> AMP + (4Z,7Z,10Z,13Z,16Z,19Z)-docosahexaenoyl-CoA + Diphosphate  (cytoplasm)
   Genes: 310127 or 301842

3. Beta-ketoacyl CoA thiolase (18:0)
   3-oxo-octadecanoyl-CoA + CoA -> Acetyl-CoA + Palmitoyl-CoA (C16:0)  (mitochondrion)
   Genes: 302239 or 306012

4. Acyl-CoA dehydrogenase (12:0)
   Dodecanoyl-CoA (C12:0) + FAD, oxidized -> (2E)-dodecenoyl-CoA + FADH2, reduced  (mitochondrion)
   Genes: 309784 or 311550

5. Acyl-CoA dehydrogenase (10:0)
   Decanoyl-CoA + FAD, oxidized -> (2E)-decenoyl-CoA + FADH2, reduced  (mitochondrion)
   Genes: 309784 or 311550

6. Acyl-CoA dehydrogenase (6:0)
   FAD, oxidized + Hexanoyl-CoA -> FADH2, reduced + (2E)-hexenoyl-CoA  (mitochondrion)
   Genes: 309784 or 311550